One subsystem of AGORA2 Escherichia coli str K 12 substr W3110, a genome-scale metabolic model of Escherichia coli str K 12 substr W3110, version 2.01: 126 reactions and 8 genes.

- 2-methylpropionyl-ACP,isobutyryl-ACP + H+ + Malonyl-[acyl-carrier protein] -> 4-methyl-3-oxo-pentanoyl-ACP + acyl carrier protein + CO2 in the cytosol. 2-methylpropionyl-ACPmalonyl-[acyl-carrier-protein] C-acyltransferase (decarboxylating) (EC 2.3.1.41), encoded by Y75_RS05710 and Y75_RS05730.
- 4-methyl-3-oxo-pentanoyl-ACP + H+ + NADPH <-> 4-methyl-3-hydroxy-pentanoyl-ACP + NADP+ in the cytosol. 4-methyl-3-oxo-pentanoyl-ACPNADP+ oxidoreductase (EC 1.1.1.100), encoded by Y75_RS05720.
- 3-methylbutanoyl-ACP,isovaleryl-ACP + H+ + Malonyl-[acyl-carrier protein] -> 5-methyl-3-oxo-hexanoyl-ACP + acyl carrier protein + CO2 in the cytosol. 3-methylbutanoyl-ACPmalonyl-[acyl-carrier-protein] C-acyltransferase (decarboxylating) (EC 2.3.1.41), encoded by Y75_RS05710 and Y75_RS05730.
- 5-methyl-3-oxo-hexanoyl-ACP + H+ + NADPH <-> 5-methyl-3-hydroxy-hexanoyl-ACP + NADP+ in the cytosol. 5-methyl-3-oxo-hexanoyl-ACPNADP+ oxidoreductase (EC 1.1.1.100), encoded by Y75_RS05720.
- 5-methyl-3-hydroxy-hexanoyl-ACP -> 5-methyl-trans-hex-2-enoyl-ACP + H2O in the cytosol. 5-methyl-3-hydroxy-hexanoyl-ACP hydro-lyase (EC 4.2.1.59), no gene assigned.
- 5-methyl-trans-hex-2-enoyl-ACP + H+ + NADH -> 5-methyl-hexanoyl-ACP + NAD+ in the cytosol. 5-methyl-trans-hex-2-enoyl-ACPNAD+ oxidoreductase (A-specific) (EC 1.3.1.9), encoded by Y75_RS06795.
- 5-methyl-hexanoyl-ACP + H+ + Malonyl-[acyl-carrier protein] -> 7-methyl-3-oxo-octanoyl-ACP + acyl carrier protein + CO2 in the cytosol. 5-methyl-hexanoyl-ACPmalonyl-[acyl-carrier-protein] C-acyltransferase (decarboxylating) (EC 2.3.1.41), encoded by Y75_RS05710 and Y75_RS05730.
- 7-methyl-3-oxo-octanoyl-ACP + H+ + NADPH <-> 7-methyl-3-hydroxy-octanoyl-ACP + NADP+ in the cytosol. 7-methyl-3-oxo-octanoyl-ACPNADP+ oxidoreductase (EC 1.1.1.100), encoded by Y75_RS05720.
- 7-methyl-3-hydroxy-octanoyl-ACP -> 7-methyl-trans-oct-2-enoyl-ACP + H2O in the cytosol. 7-methyl-3-hydroxy-octanoyl-ACP hydro-lyase (EC 4.2.1.59), no gene assigned.
- 7-methyl-trans-oct-2-enoyl-ACP + H+ + NADH -> 7-methyl-octanoyl-ACP + NAD+ in the cytosol. 7-methyl-trans-oct-2-enoyl-ACPNAD+ oxidoreductase (A-specific) (EC 1.3.1.9), encoded by Y75_RS06795.
- 7-methyl-octanoyl-ACP + H+ + Malonyl-[acyl-carrier protein] -> 9-methyl-3-oxo-decanoyl-ACP + acyl carrier protein + CO2 in the cytosol. 7-methyl-octanoyl-ACPmalonyl-[acyl-carrier-protein] C-acyltransferase (decarboxylating) (EC 2.3.1.41), encoded by Y75_RS05710 and Y75_RS05730.
- 9-methyl-3-oxo-decanoyl-ACP + H+ + NADPH <-> 9-methyl-3-hydroxy-decanoyl-ACP + NADP+ in the cytosol. 9-methyl-3-oxo-decanoyl-ACPNADP+ oxidoreductase (EC 1.1.1.100), encoded by Y75_RS05720.
- 9-methyl-3-hydroxy-decanoyl-ACP -> 9-methyl-trans-dec-2-enoyl-ACP + H2O in the cytosol. 9-methyl-3-hydroxy-decanoyl-ACP hydro-lyase (EC 4.2.1.59), no gene assigned.
- 9-methyl-trans-dec-2-enoyl-ACP + H+ + NADH -> 9-methyl-decanoyl-ACP + NAD+ in the cytosol. 9-methyl-trans-dec-2-enoyl-ACPNAD+ oxidoreductase (A-specific) (EC 1.3.1.9), encoded by Y75_RS06795.
- 9-methyl-decanoyl-ACP + H+ + Malonyl-[acyl-carrier protein] -> 11-methyl-3-oxo-dodecanoyl-ACP + acyl carrier protein + CO2 in the cytosol. 9-methyl-decanoyl-ACPmalonyl-[acyl-carrier-protein] C-acyltransferase (decarboxylating) (EC 2.3.1.41), encoded by Y75_RS05730 and Y75_RS05710.
- 11-methyl-3-oxo-dodecanoyl-ACP + H+ + NADPH <-> 11-methyl-3-hydroxy-dodecanoyl-ACP + NADP+ in the cytosol. 11-methyl-3-oxo-dodecanoyl-ACPNADP+ oxidoreductase (EC 1.1.1.100), encoded by Y75_RS05720.
- 11-methyl-3-hydroxy-dodecanoyl-ACP -> 11-methyl-trans-dodec-2-enoyl-ACP + H2O in the cytosol. 11-methyl-3-hydroxy-dodecanoyl-ACP hydro-lyase (EC 4.2.1.59), no gene assigned.
- 11-methyl-trans-dodec-2-enoyl-ACP + H+ + NADH -> 11-methyl-dodecanoyl-ACP + NAD+ in the cytosol. 11-methyl-trans-dodec-2-enoyl-ACPNAD+ oxidoreductase (A-specific) (EC 1.3.1.9), encoded by Y75_RS06795.
- 11-methyl-dodecanoyl-ACP + H+ + Malonyl-[acyl-carrier protein] -> 13-methyl-3-oxo-tetra-decanoyl-ACP + acyl carrier protein + CO2 in the cytosol. 11-methyl-dodecanoyl-ACPmalonyl-[acyl-carrier-protein] C-acyltransferase (decarboxylating) (EC 2.3.1.41), encoded by Y75_RS05710 and Y75_RS05730.
- 13-methyl-3-oxo-tetra-decanoyl-ACP + H+ + NADPH <-> 13-methyl-3-hydroxy-tetra-decanoyl-ACP + NADP+ in the cytosol. 13-methyl-3-oxo-tetra-decanoyl-ACPNADP+ oxidoreductase (EC 1.1.1.100), encoded by Y75_RS05720.
- 13-methyl-3-hydroxy-tetra-decanoyl-ACP -> 13-methyl-trans-tetra-dec-2-enoyl-ACP + H2O in the cytosol. 13-methyl-3-hydroxy-tetra-decanoyl-ACP hydro-lyase (EC 4.2.1.59), no gene assigned.
- 13-methyl-trans-tetra-dec-2-enoyl-ACP + H+ + NADH -> 13-methyl-tetra-decanoyl-ACP + NAD+ in the cytosol. 13-methyl-trans-tetra-dec-2-enoyl-ACPNAD+ oxidoreductase (A-specific) (EC 1.3.1.9), encoded by Y75_RS06795.
- 13-methyl-tetra-decanoyl-ACP + H+ + Malonyl-[acyl-carrier protein] -> 15-methyl-3-oxo-hexa-decanoyl-ACP + acyl carrier protein + CO2 in the cytosol. 13-methyl-tetra-decanoyl-ACPmalonyl-[acyl-carrier-protein] C-acyltransferase (decarboxylating) (EC 2.3.1.41), encoded by Y75_RS05730 and Y75_RS05710.
- 15-methyl-3-oxo-hexa-decanoyl-ACP + H+ + NADPH <-> 15-methyl-3-hydroxy-hexa-decanoyl-ACP + NADP+ in the cytosol. 15-methyl-3-oxo-hexa-decanoyl-ACPNADP+ oxidoreductase (EC 1.1.1.100), encoded by Y75_RS05720.
- 15-methyl-3-hydroxy-hexa-decanoyl-ACP -> 15-methyl-trans-hexa-dec-2-enoyl-ACP + H2O in the cytosol. 15-methyl-3-hydroxy-hexa-decanoyl-ACP hydro-lyase (EC 4.2.1.59), no gene assigned.
- 15-methyl-trans-hexa-dec-2-enoyl-ACP + H+ + NADH -> 15-methyl-hexa-decanoyl-ACP + NAD+ in the cytosol. 15-methyl-trans-hexa-dec-2-enoyl-ACPNAD+ oxidoreductase (A-specific) (EC 1.3.1.9), encoded by Y75_RS06795.
- 2-methylbutanoyl-ACP,2-methylbutyryl-ACP + H+ + Malonyl-[acyl-carrier protein] -> 4-methyl-3-oxo-hexanoyl-ACP + acyl carrier protein + CO2 in the cytosol. 4-methyl-3-oxo-hexanoyl-ACPmalonyl-[acyl-carrier-protein] C-acyltransferase (decarboxylating) (EC 2.3.1.41), encoded by Y75_RS05730 and Y75_RS05710.
- 4-methyl-3-oxo-hexanoyl-ACP + H+ + NADPH <-> 4-methyl-3-hydroxy-hexanoyl-ACP + NADP+ in the cytosol. 4-methyl-3-oxo-hexanoyl-ACPNADP+ oxidoreductase (EC 1.1.1.100), encoded by Y75_RS05720.
- 4-methyl-3-hydroxy-hexanoyl-ACP -> 4-methyl-trans-hex-2-enoyl-ACP + H2O in the cytosol. 4-methyl-3-hydroxy-hexanoyl-ACP hydro-lyase (EC 4.2.1.59), no gene assigned.
- 4-methyl-trans-hex-2-enoyl-ACP + H+ + NADH -> 4-methyl-hexanoyl-ACP + NAD+ in the cytosol. 4-methyl-trans-hex-2-enoyl-ACPNAD+ oxidoreductase (A-specific) (EC 1.3.1.9), encoded by Y75_RS06795.
- 4-methyl-hexanoyl-ACP + H+ + Malonyl-[acyl-carrier protein] -> 6-methyl-3-oxo-octanoyl-ACP + acyl carrier protein + CO2 in the cytosol. 4-methyl-hexanoyl-ACPmalonyl-[acyl-carrier-protein] C-acyltransferase (decarboxylating) (EC 2.3.1.41), encoded by Y75_RS05710 and Y75_RS05730.
- 6-methyl-3-oxo-octanoyl-ACP + H+ + NADPH <-> 6-methyl-3-hydroxy-octanoyl-ACP + NADP+ in the cytosol. 6-methyl-3-oxo-octanoyl-ACPNADP+ oxidoreductase (EC 1.1.1.100), encoded by Y75_RS05720.
- 6-methyl-3-hydroxy-octanoyl-ACP -> 6-methyl-trans-oct-2-enoyl-ACP + H2O in the cytosol. 6-methyl-3-hydroxy-octanoyl-ACP hydro-lyase (EC 4.2.1.59), no gene assigned.
- 6-methyl-trans-oct-2-enoyl-ACP + H+ + NADH -> 6-methyl-octanoyl-ACP + NAD+ in the cytosol. 6-methyl-trans-oct-2-enoyl-ACPNAD+ oxidoreductase (A-specific) (EC 1.3.1.9), encoded by Y75_RS06795.
- 6-methyl-octanoyl-ACP + H+ + Malonyl-[acyl-carrier protein] -> 8-methyl-3-oxo-decanoyl-ACP + acyl carrier protein + CO2 in the cytosol. 6-methyl-octanoyl-ACPmalonyl-[acyl-carrier-protein] C-acyltransferase (decarboxylating) (EC 2.3.1.41), encoded by Y75_RS05730 and Y75_RS05710.
- 8-methyl-3-oxo-decanoyl-ACP + H+ + NADPH <-> 8-methyl-3-hydroxy-decanoyl-ACP + NADP+ in the cytosol. 8-methyl-3-oxo-decanoyl-ACPNADP+ oxidoreductase (EC 1.1.1.100), encoded by Y75_RS05720.
- 8-methyl-3-hydroxy-decanoyl-ACP -> 8-methyl-trans-dec-2-enoyl-ACP + H2O in the cytosol. 8-methyl-3-hydroxy-decanoyl-ACP hydro-lyase (EC 4.2.1.59), no gene assigned.
- 8-methyl-trans-dec-2-enoyl-ACP + H+ + NADH -> 8-methyl-decanoyl-ACP + NAD+ in the cytosol. 8-methyl-trans-dec-2-enoyl-ACPNAD+ oxidoreductase (A-specific) (EC 1.3.1.9), encoded by Y75_RS06795.
- 8-methyl-decanoyl-ACP + H+ + Malonyl-[acyl-carrier protein] -> 10-methyl-3-oxo-dodecanoyl-ACP + acyl carrier protein + CO2 in the cytosol. 8-methyl-decanoyl-ACPmalonyl-[acyl-carrier-protein] C-acyltransferase (decarboxylating) (EC 2.3.1.41), encoded by Y75_RS05730 and Y75_RS05710.
- 10-methyl-3-oxo-dodecanoyl-ACP + H+ + NADPH <-> 10-methyl-3-hydroxy-dodecanoyl-ACP + NADP+ in the cytosol. 10-methyl-3-oxo-dodecanoyl-ACPNADP+ oxidoreductase (EC 1.1.1.100), encoded by Y75_RS05720.
- 10-methyl-3-hydroxy-dodecanoyl-ACP -> 10-methyl-trans-dodec-2-enoyl-ACP + H2O in the cytosol. 10-methyl-3-hydroxy-dodecanoyl-ACP hydro-lyase (EC 4.2.1.59), no gene assigned.
- 10-methyl-trans-dodec-2-enoyl-ACP + H+ + NADH -> 10-methyl-dodecanoyl-ACP + NAD+ in the cytosol. 10-methyl-trans-dodec-2-enoyl-ACPNAD+ oxidoreductase (A-specific) (EC 1.3.1.9), encoded by Y75_RS06795.
- 10-methyl-dodecanoyl-ACP + H+ + Malonyl-[acyl-carrier protein] -> 12-methyl-3-oxo-tetra-decanoyl-ACP + acyl carrier protein + CO2 in the cytosol. 10-methyl-dodecanoyl-ACPmalonyl-[acyl-carrier-protein] C-acyltransferase (decarboxylating) (EC 2.3.1.41), encoded by Y75_RS05710 and Y75_RS05730.
- 12-methyl-3-oxo-tetra-decanoyl-ACP + H+ + NADPH <-> 12-methyl-3-hydroxy-tetra-decanoyl-ACP + NADP+ in the cytosol. 12-methyl-3-oxo-tetra-decanoyl-ACPNADP+ oxidoreductase (EC 1.1.1.100), encoded by Y75_RS05720.
- 12-methyl-3-hydroxy-tetra-decanoyl-ACP -> 12-methyl-trans-tetra-dec-2-enoyl-ACP + H2O in the cytosol. 12-methyl-3-hydroxy-tetra-decanoyl-ACP hydro-lyase (EC 4.2.1.59), no gene assigned.
- 12-methyl-trans-tetra-dec-2-enoyl-ACP + H+ + NADH -> 12-methyl-tetra-decanoyl-ACP + NAD+ in the cytosol. 12-methyl-trans-tetra-dec-2-enoyl-ACPNAD+ oxidoreductase (A-specific) (EC 1.3.1.9), encoded by Y75_RS06795.
- 12-methyl-tetra-decanoyl-ACP + H+ + Malonyl-[acyl-carrier protein] -> 14-methyl-3-oxo-hexa-decanoyl-ACP + acyl carrier protein + CO2 in the cytosol. 12-methyl-tetra-decanoyl-ACPmalonyl-[acyl-carrier-protein] C-acyltransferase (decarboxylating) (EC 2.3.1.41), encoded by Y75_RS05730 and Y75_RS05710.
- 14-methyl-3-oxo-hexa-decanoyl-ACP + H+ + NADPH <-> 14-methyl-3-hydroxy-hexa-decanoyl-ACP + NADP+ in the cytosol. 14-methyl-3-oxo-hexa-decanoyl-ACPNADP+ oxidoreductase (EC 1.1.1.100), encoded by Y75_RS05720.
- 14-methyl-3-hydroxy-hexa-decanoyl-ACP -> 14-methyl-trans-hexa-dec-2-enoyl-ACP + H2O in the cytosol. 14-methyl-3-hydroxy-hexa-decanoyl-ACP hydro-lyase (EC 4.2.1.59), no gene assigned.
- 14-methyl-trans-hexa-dec-2-enoyl-ACP + H+ + NADH -> 14-methyl-hexa-decanoyl-ACP + NAD+ in the cytosol. 14-methyl-trans-hexa-dec-2-enoyl-ACPNAD+ oxidoreductase (A-specific) (EC 1.3.1.9), encoded by Y75_RS06795.
- 10-methyl-trans-undec-2-enoyl-ACP + H+ + NADH -> 10-methyl-undecanoyl-ACP + NAD+ in the cytosol. 10-methyl-trans-undec-2-enoyl-ACPNAD+ oxidoreductase (A-specific) (EC 1.3.1.9), encoded by Y75_RS06795.
- 10-methyl-undecanoyl-ACP + H+ + Malonyl-[acyl-carrier protein] -> 12-methyl-3-oxo-tridecanoyl-ACP + acyl carrier protein + CO2 in the cytosol. 10-methyl-undecanoyl-ACPmalonyl-[acyl-carrier-protein] C-acyltransferase (decarboxylating) (EC 2.3.1.41), encoded by Y75_RS05710 and Y75_RS05730.
- 12-methyl-3-oxo-tridecanoyl-ACP + H+ + NADPH <-> 12-methyl-3-hydroxy-tridecanoyl-ACP + NADP+ in the cytosol. 12-methyl-3-oxo-tridecanoyl-ACPNADP+ oxidoreductase (EC 1.1.1.100), encoded by Y75_RS05720.
- 12-methyl-trans-tridec-2-enoyl-ACP + H+ + NADH -> 12-methyl-tridecanoyl-ACP + NAD+ in the cytosol. 12-methyl-trans-tridec-2-enoyl-ACPNAD+ oxidoreductase (A-specific) (EC 1.3.1.9), encoded by Y75_RS06795.
- 12-methyl-tridecanoyl-ACP + H+ + Malonyl-[acyl-carrier protein] -> 14-methyl-3-oxo-pentadecanoyl-ACP + acyl carrier protein + CO2 in the cytosol. 12-methyl-tridecanoyl-ACPmalonyl-[acyl-carrier-protein] C-acyltransferase (decarboxylating) (EC 2.3.1.41), encoded by Y75_RS05710 and Y75_RS05730.
- 14-methyl-3-oxo-pentadecanoyl-ACP + H+ + NADPH <-> 14-methyl-3-hydroxy-pentadecanoyl-ACP + NADP+ in the cytosol. 14-methyl-3-oxo-pentadecanoyl-ACPNADP+ oxidoreductase (EC 1.1.1.100), encoded by Y75_RS05720.
- 14-methyl-trans-pentadec-2-enoyl-ACP + H+ + NADH -> 14-methyl-pentadecanoyl-ACP + NAD+ in the cytosol. 14-methyl-trans-pentadec-2-enoyl-ACPNAD+ oxidoreductase (A-specific) (EC 1.3.1.9), encoded by Y75_RS06795.
- 4-methyl-trans-pent-2-enoyl-ACP + H+ + NADH -> 4-methyl-pentanoyl-ACP + NAD+ in the cytosol. 4-methyl-trans-pent-2-enoyl-ACPNAD+ oxidoreductase (A-specific) (EC 1.3.1.9), encoded by Y75_RS06795.
- 4-methyl-pentanoyl-ACP + H+ + Malonyl-[acyl-carrier protein] -> 6-methyl-3-oxo-heptanoyl-ACP + acyl carrier protein + CO2 in the cytosol. 4-methyl-pentanoyl-ACPmalonyl-[acyl-carrier-protein] C-acyltransferase (decarboxylating) (EC 2.3.1.41), encoded by Y75_RS05730 and Y75_RS05710.
- 6-methyl-3-oxo-heptanoyl-ACP + H+ + NADPH <-> 6-methyl-3-hydroxy-heptanoyl-ACP + NADP+ in the cytosol. 6-methyl-3-oxo-heptanoyl-ACPNADP+ oxidoreductase (EC 1.1.1.100), encoded by Y75_RS05720.
- 6-methyl-trans-hept-2-enoyl-ACP + H+ + NADH -> 6-methyl-heptanoyl-ACP + NAD+ in the cytosol. 6-methyl-trans-hept-2-enoyl-ACPNAD+ oxidoreductase (A-specific) (EC 1.3.1.9), encoded by Y75_RS06795.
- 6-methyl-heptanoyl-ACP + H+ + Malonyl-[acyl-carrier protein] -> 8-methyl-3-oxo-nonanoyl-ACP + acyl carrier protein + CO2 in the cytosol. 6-methyl-heptanoyl-ACPmalonyl-[acyl-carrier-protein] C-acyltransferase (decarboxylating) (EC 2.3.1.41), encoded by Y75_RS05730 and Y75_RS05710.
- 8-methyl-3-oxo-nonanoyl-ACP + H+ + NADPH <-> 8-methyl-3-hydroxy-nonanoyl-ACP + NADP+ in the cytosol. 8-methyl-3-oxo-nonanoyl-ACPNADP+ oxidoreductase (EC 1.1.1.100), encoded by Y75_RS05720.
- 8-methyl-trans-non-2-enoyl-ACP + H+ + NADH -> 8-methyl-nonanoyl-ACP + NAD+ in the cytosol. 8-methyl-trans-non-2-enoyl-ACPNAD+ oxidoreductase (A-specific) (EC 1.3.1.9), encoded by Y75_RS06795.
- 8-methyl-nonanoyl-ACP + H+ + Malonyl-[acyl-carrier protein] -> 10-methyl-3-oxo-undecanoyl-ACP + acyl carrier protein + CO2 in the cytosol. 8-methyl-nonanoyl-ACPmalonyl-[acyl-carrier-protein] C-acyltransferase (decarboxylating) (EC 2.3.1.41), encoded by Y75_RS05730 and Y75_RS05710.
- 10-methyl-3-oxo-undecanoyl-ACP + H+ + NADPH <-> 10-methyl-3-hydroxy-undecanoyl-ACP + NADP+ in the cytosol. 10-methyl-3-oxo-undecanoyl-ACPNADP+ oxidoreductase (EC 1.1.1.100), encoded by Y75_RS05720.
- 2-Methylprop-2-enoyl-CoA + H2O -> (S)-3-Hydroxyisobutyryl-CoA in the cytosol. 3-hydroxyacyl-CoA dehydratase (3-hydroxyisobutyryl-CoA) (EC 4.2.1.17), encoded by Y75_RS12295 or Y75_RS17900.
- 2-methylcrotonoyl-CoA(4-) + H2O <-> (2S,3S)-3-hydroxy-2-methylbutanoyl-CoA(4-) in the cytosol. 2-Methylprop-2-enoyl-CoA (2-Methylbut-2-enoyl-CoA) (EC 4.2.1.17), encoded by Y75_RS17900 or Y75_RS12295.
- (2S,3S)-3-hydroxy-2-methylbutanoyl-CoA(4-) + NAD+ <-> 2-methylacetoacetyl-CoA(4-) + H+ + NADH in the cytosol. 3-hydroxyacyl-CoA dehydrogenase (2-Methylacetoacetyl-CoA) (EC 1.1.1.35), encoded by (Y75_RS12295 or Y75_RS17900) and unknown gene.
- ATP + CoA + tetradecanoate (n-C14:0) -> AMP + Diphosphate + Tetradecanoyl-CoA (n-C14:0CoA) in the cytosol. Fatty-Acid- Coenzyme A Ligase (Tetradecanoate) (EC 6.2.1.3), encoded by Y75_RS09505.
- ATP + CoA + Hexadecanoate (n-C16:0) -> AMP + Palmitoyl-CoA (n-C16:0CoA) + Diphosphate in the cytosol. C160 Fatty Acid Activation (EC 6.2.1.3), encoded by Y75_RS09505.
- ATP + CoA + Hexadecenoate (n-C16:1) <-> AMP + Hexadecenoyl-CoA (n-C16:1CoA) + Diphosphate in the cytosol. Fatty-Acid- Coenzyme A Ligase (Hexadecenoate), encoded by Y75_RS09505.
- ATP + CoA + octadecanoate (n-C18:0) -> AMP + Diphosphate + Stearoyl-CoA (n-C18:0CoA) in the cytosol. C180 Fatty Acid Activation (EC 6.2.1.3), encoded by Y75_RS09505.
- ATP + CoA + octadecenoate (n-C18:1) -> AMP + Octadecenoyl-CoA (n-C18:1CoA) + Diphosphate in the cytosol. C181 Fatty Acid Activation (EC 6.2.1.3), encoded by Y75_RS09505.
- ATP + CoA + Fatty acid (Anteiso-C15:0) <-> fa4coa,Anteiso-C15:0 CoA Anteisopentadecanoyl-CoA + AMP + Diphosphate in the cytosol. fatty-acid--CoA ligase (ANTEISO15) (EC 6.2.1.3), encoded by Y75_RS09505.
- ATP + CoA + Fatty acid (Anteiso-C17:0) <-> fa12coa,Anteiso-C17:0 CoA Anteisoheptadecanoyl-CoA + AMP + Diphosphate in the cytosol. fatty-acid--CoA ligase (ANTEISO17) (EC 6.2.1.3), encoded by Y75_RS09505.
- ATP + CoA + Fatty acid (Iso-C14:0) <-> AMP + fa1coa,Iso-C14:0 CoA Isotetradecanoyl-CoA + Diphosphate in the cytosol. fatty-acid--CoA ligase (ISO14) (EC 6.2.1.3), encoded by Y75_RS09505.
- ATP + CoA + Fatty acid (Iso-C15:0) <-> AMP + fa3coa,Iso-C15:0 CoA Isopentadecanoyl-CoA + Diphosphate in the cytosol. fatty-acid--CoA ligase (ISO15) (EC 6.2.1.3), encoded by Y75_RS09505.
- ATP + CoA + Fatty acid (iso-C16:0) <-> AMP + fa6coa,Iso-C16:0 CoA Isohexadecanoyl-CoA + Diphosphate in the cytosol. fatty-acid--CoA ligase (ISO16) (EC 6.2.1.3), encoded by Y75_RS09505.
- ATP + CoA + Fatty acid (Iso-C17:0) <-> AMP + fa11coa, Iso-C17:0 CoA Isoheptadecanoyl-CoA + Diphosphate in the cytosol. fatty-acid--CoA ligase (ISO17) (EC 6.2.1.3), encoded by Y75_RS09505.
- Acetoacetyl-CoA + H+ + NADH <-> (S)-3-hydroxybutanoyl-CoA(4-) + NAD+ in the cytosol. 3-hydroxyacyl-CoA dehydrogenase (acetoacetyl-CoA) (EC 1.1.1.35), encoded by unknown gene and (Y75_RS12295 or Y75_RS17900).
- (S)-3-hydroxybutanoyl-CoA(4-) <-> crotonoyl-CoA(4-) + H2O in the cytosol. 3-hydroxyacyl-CoA dehydratase (3-hydroxybutanoyl-CoA) (EC 4.2.1.17), encoded by Y75_RS12295 or Y75_RS17900.
- 3-Oxohexanoyl-CoA + H+ + NADH <-> (S)-3-Hydroxyhexanoyl-CoA + NAD+ in the cytosol. 3-hydroxyacyl-CoA dehydrogenase (3-oxohexanoyl-CoA) (EC 1.1.1.35), encoded by unknown gene and (Y75_RS12295 or Y75_RS17900).
- 3-Oxooctanoyl-CoA + H+ + NADH <-> (S)-3-Hydroxyoctanoyl-CoA + NAD+ in the cytosol. 3-hydroxyacyl-CoA dehydrogenase (3-oxooctanoyl-CoA) (EC 1.1.1.35), encoded by unknown gene and (Y75_RS17900 or Y75_RS12295).
- (S)-3-Hydroxyoctanoyl-CoA <-> H2O + trans-Oct-2-enoyl-CoA in the cytosol. 3-hydroxyacyl-CoA dehydratase (3-hydroxyoctanoyl-CoA) (EC 4.2.1.17), encoded by Y75_RS12295 or Y75_RS17900.
- 3-Oxodecanoyl-CoA + H+ + NADH <-> (S)-3-Hydroxydecanoyl-CoA + NAD+ in the cytosol. 3-hydroxyacyl-CoA dehydrogenase (3-oxodecanoyl-CoA) (EC 1.1.1.35), encoded by unknown gene and (Y75_RS12295 or Y75_RS17900).
- (S)-3-Hydroxydecanoyl-CoA <-> trans-Dec-2-enoyl-CoA + H2O in the cytosol. 3-hydroxyacyl-CoA dehydratase (3-hydroxydecanoyl-CoA) (EC 4.2.1.17), encoded by Y75_RS12295 or Y75_RS17900.
- 3-Oxododecanoyl-CoA + H+ + NADH <-> (S)-3-Hydroxydodecanoyl-CoA + NAD+ in the cytosol. 3-hydroxyacyl-CoA dehydrogenase (3-oxododecanoyl-CoA) (EC 1.1.1.35), encoded by (Y75_RS17900 or Y75_RS12295) and unknown gene.
- (S)-3-Hydroxydodecanoyl-CoA <-> trans-Dodec-2-enoyl-CoA + H2O in the cytosol. 3-hydroxyacyl-CoA dehydratase (3-hydroxydodecanoyl-CoA) (EC 4.2.1.17), encoded by Y75_RS12295 or Y75_RS17900.
- 3-Oxotetradecanoyl-CoA + H+ + NADH <-> (S)-3-Hydroxytetradecanoyl-CoA + NAD+ in the cytosol. 3-hydroxyacyl-CoA dehydrogenase (3-oxotetradecanoyl-CoA) (EC 1.1.1.35), encoded by unknown gene and (Y75_RS12295 or Y75_RS17900).
- (S)-3-Hydroxytetradecanoyl-CoA <-> H2O + trans-Tetradec-2-enoyl-CoA in the cytosol. 3-hydroxyacyl-CoA dehydratase (3-hydroxytetradecanoyl-CoA) (EC 4.2.1.17), encoded by Y75_RS17900 or Y75_RS12295.
- 3-oxopalmitoyl-CoA(4-) + H+ + NADH <-> (S)-3-Hydroxyhexadecanoyl-CoA + NAD+ in the cytosol. 3-hydroxyacyl-CoA dehydrogenase (3-oxohexadecanoyl-CoA) (EC 1.1.1.35), encoded by unknown gene and (Y75_RS17900 or Y75_RS12295).
- (S)-3-Hydroxyhexadecanoyl-CoA <-> H2O + trans-Hexadec-2-enoyl-CoA in the cytosol. 3-hydroxyacyl-CoA dehydratase (3-hydroxyhexadecanoyl-CoA) (EC 4.2.1.17), encoded by Y75_RS12295 or Y75_RS17900.
- (3S)-3-Hydroxyadipyl-CoA + NAD+ -> H+ + NADH + 3-Oxoadipyl-CoA in the cytosol. 3-hydroxyadipyl-CoA dehydrogenase (NADH) (EC 1.1.1.35), encoded by unknown gene and (Y75_RS17900 or Y75_RS12295).
- Acetyl-ACP + H+ + Malonyl-[acyl-carrier protein] -> acyl carrier protein + Acetoacetyl-ACP + CO2 in the cytosol. beta-ketoacyl-ACP synthase (EC 2.3.1.41), encoded by (Y75_RS05730 and Y75_RS05710) or Y75_RS12210.
- Acetoacetyl-ACP + H+ + NADPH <-> (3R)-3-Hydroxyacyl-[acyl-carrier protein] + NADP+ in the cytosol. 3-oxoacyl-[acyl-carrier-protein] reductase (n-C4:0) (EC 1.1.1.100), encoded by Y75_RS05720.
- (3R)-3-Hydroxyacyl-[acyl-carrier protein] -> But-2-enoyl-[acyl-carrier protein] + H2O in the cytosol. 3-hydroxyacyl-[acyl-carrier-protein] dehydratase (n-C4:0) (EC 4.2.1.59), no gene assigned.
- But-2-enoyl-[acyl-carrier protein] + H+ + NADH -> Butyryl-ACP (n-C4:0ACP) + NAD+ in the cytosol. enoyl-[acyl-carrier-protein] reductase (NADH) (n-C4:0) (EC 1.3.1.9), encoded by Y75_RS06795.
- Butyryl-ACP (n-C4:0ACP) + H+ + Malonyl-[acyl-carrier protein] -> 3-Oxohexanoyl-[acyl-carrier protein] + acyl carrier protein + CO2 in the cytosol. 3-oxoacyl-[acyl-carrier-protein] synthase (n-C6:0) (EC 2.3.1.41), encoded by (Y75_RS05710 and Y75_RS05730) or Y75_RS12210.
- 3-Oxohexanoyl-[acyl-carrier protein] + H+ + NADPH <-> (R)-3-Hydroxyhexanoyl-[acyl-carrier protein] + NADP+ in the cytosol. 3-oxoacyl-[acyl-carrier-protein] reductase (n-C6:0) (EC 1.1.1.100), encoded by Y75_RS05720.
- (R)-3-Hydroxyhexanoyl-[acyl-carrier protein] -> H2O + trans-Hex-2-enoyl-[acyl-carrier protein] in the cytosol. 3-hydroxyacyl-[acyl-carrier-protein] dehydratase (n-C6:0) (EC 4.2.1.59), no gene assigned.
- H+ + NADH + trans-Hex-2-enoyl-[acyl-carrier protein] -> Hexanoyl-ACP (n-C6:0ACP) + NAD+ in the cytosol. enoyl-[acyl-carrier-protein] reductase (NADH) (n-C6:0) (EC 1.3.1.9), encoded by Y75_RS06795.
- H+ + Hexanoyl-ACP (n-C6:0ACP) + Malonyl-[acyl-carrier protein] -> 3-Oxooctanoyl-[acyl-carrier protein] + acyl carrier protein + CO2 in the cytosol. 3-oxoacyl-[acyl-carrier-protein] synthase (n-C8:0) (EC 2.3.1.41), encoded by (Y75_RS05710 and Y75_RS05730) or Y75_RS12210.
- 3-Oxooctanoyl-[acyl-carrier protein] + H+ + NADPH <-> (R)-3-Hydroxyoctanoyl-[acyl-carrier protein] + NADP+ in the cytosol. 3-oxoacyl-[acyl-carrier-protein] reductase (n-C8:0) (EC 1.1.1.100), encoded by Y75_RS05720.
- (R)-3-Hydroxyoctanoyl-[acyl-carrier protein] -> H2O + trans-Oct-2-enoyl-[acyl-carrier protein] in the cytosol. 3-hydroxyacyl-[acyl-carrier-protein] dehydratase (n-C8:0) (EC 4.2.1.59), no gene assigned.
- H+ + NADH + trans-Oct-2-enoyl-[acyl-carrier protein] -> NAD+ + Octanoyl-ACP (n-C8:0ACP) in the cytosol. enoyl-[acyl-carrier-protein] reductase (NADH) (n-C8:0) (EC 1.3.1.9), encoded by Y75_RS06795.
- H+ + Malonyl-[acyl-carrier protein] + Octanoyl-ACP (n-C8:0ACP) -> 3-Oxodecanoyl-[acyl-carrier protein] + acyl carrier protein + CO2 in the cytosol. 3-oxoacyl-[acyl-carrier-protein] synthase (n-C10:0) (EC 2.3.1.41), encoded by (Y75_RS05710 and Y75_RS05730) or Y75_RS12210.
- 3-Oxodecanoyl-[acyl-carrier protein] + H+ + NADPH <-> (R)-3-Hydroxydecanoyl-[acyl-carrier protein] + NADP+ in the cytosol. 3-oxoacyl-[acyl-carrier-protein] reductase (n-C10:0) (EC 1.1.1.100), encoded by Y75_RS05720.
- (R)-3-Hydroxydecanoyl-[acyl-carrier protein] -> H2O + trans-Dec-2-enoyl-[acyl-carrier protein] in the cytosol. 3-hydroxyacyl-[acyl-carrier-protein] dehydratase (n-C10:0) (EC 4.2.1.59), no gene assigned.
- H+ + NADH + trans-Dec-2-enoyl-[acyl-carrier protein] -> Decanoyl-ACP (n-C10:0ACP) + NAD+ in the cytosol. enoyl-[acyl-carrier-protein] reductase (NADH) (n-C10:0) (EC 1.3.1.9), encoded by Y75_RS06795.
- Decanoyl-ACP (n-C10:0ACP) + H+ + Malonyl-[acyl-carrier protein] -> 3-Oxododecanoyl-[acyl-carrier protein] + acyl carrier protein + CO2 in the cytosol. 3-oxoacyl-[acyl-carrier-protein] synthase (n-C12:0) (EC 2.3.1.41), encoded by (Y75_RS05730 and Y75_RS05710) or Y75_RS12210.
- 3-Oxododecanoyl-[acyl-carrier protein] + H+ + NADPH <-> (R)-3-Hydroxydodecanoyl-[acyl-carrier protein] + NADP+ in the cytosol. 3-oxoacyl-[acyl-carrier-protein] reductase (n-C12:0) (EC 1.1.1.100), encoded by Y75_RS05720.
- (R)-3-Hydroxydodecanoyl-[acyl-carrier protein] -> H2O + trans-Dodec-2-enoyl-[acyl-carrier protein] in the cytosol. 3-hydroxyacyl-[acyl-carrier-protein] dehydratase (n-C12:0) (EC 4.2.1.59), no gene assigned.
- H+ + NADH + trans-Dodec-2-enoyl-[acyl-carrier protein] -> Dodecanoyl-ACP (n-C12:0ACP) + NAD+ in the cytosol. enoyl-[acyl-carrier-protein] reductase (NADH) (n-C12:0) (EC 1.3.1.9), encoded by Y75_RS06795.
- Dodecanoyl-ACP (n-C12:0ACP) + H+ + Malonyl-[acyl-carrier protein] -> 3-Oxotetradecanoyl-[acyl-carrier protein] + acyl carrier protein + CO2 in the cytosol. 3-oxoacyl-[acyl-carrier-protein] synthase (n-C14:0) (EC 2.3.1.41), encoded by (Y75_RS05730 and Y75_RS05710) or Y75_RS12210.
- 3-Oxotetradecanoyl-[acyl-carrier protein] + H+ + NADPH <-> (R)-3-Hydroxytetradecanoyl-[acyl-carrier protein] + NADP+ in the cytosol. 3-oxoacyl-[acyl-carrier-protein] reductase (n-C14:0) (EC 1.1.1.100), encoded by Y75_RS05720.
- (R)-3-Hydroxytetradecanoyl-[acyl-carrier protein] -> H2O + trans-Tetradec-2-enoyl-[acyl-carrier protein] in the cytosol. 3-hydroxyacyl-[acyl-carrier-protein] dehydratase (n-C14:0) (EC 4.2.1.59), no gene assigned.
- H+ + NADH + trans-Tetradec-2-enoyl-[acyl-carrier protein] -> Myristoyl-ACP (n-C14:0ACP) + NAD+ in the cytosol. enoyl-[acyl-carrier-protein] reductase (NADH) (n-C14:0) (EC 1.3.1.9), encoded by Y75_RS06795.
- H+ + Malonyl-[acyl-carrier protein] + Myristoyl-ACP (n-C14:0ACP) -> 3-Oxohexadecanoyl-[acyl-carrier protein] + acyl carrier protein + CO2 in the cytosol. 3-oxoacyl-[acyl-carrier-protein] synthase (n-C16:0) (EC 2.3.1.41), encoded by (Y75_RS05730 and Y75_RS05710) or Y75_RS12210.
- 3-Oxohexadecanoyl-[acyl-carrier protein] + H+ + NADPH <-> R-3-hydroxypalmitoyl-[acyl-carrier protein] + NADP+ in the cytosol. 3-oxoacyl-[acyl-carrier-protein] reductase (n-C16:0) (EC 1.1.1.100), encoded by Y75_RS05720.
- R-3-hydroxypalmitoyl-[acyl-carrier protein] -> H2O + trans-Hexadec-2-enoyl-[acyl-carrier protein] in the cytosol. 3-hydroxyacyl-[acyl-carrier-protein] dehydratase (n-C16:0) (EC 4.2.1.59), no gene assigned.
- H+ + NADH + trans-Hexadec-2-enoyl-[acyl-carrier protein] -> NAD+ + Palmitoyl-ACP (n-C16:0ACP) in the cytosol. enoyl-[acyl-carrier-protein] reductase (NADH) (n-C16:0) (EC 1.3.1.9), encoded by Y75_RS06795.
- H+ + Malonyl-[acyl-carrier protein] + Palmitoyl-ACP (n-C16:0ACP) -> 3-Oxooctadecanoyl-[acyl-carrier protein] + acyl carrier protein + CO2 in the cytosol. 3-oxoacyl-[acyl-carrier-protein] synthase (n-C18:0) (EC 2.3.1.41), encoded by Y75_RS05710 and Y75_RS05730.
- 3-Oxooctadecanoyl-[acyl-carrier protein] + H+ + NADPH <-> (R)-3-Hydroxyoctadecanoyl-[acyl-carrier protein] + NADP+ in the cytosol. 3-oxoacyl-[acyl-carrier-protein] reductase (n-C18:0) (EC 1.1.1.100), encoded by Y75_RS05720.
- (R)-3-Hydroxyoctadecanoyl-[acyl-carrier protein] -> H2O + trans-octadec-2-enoyl-[acyl-carrier protein] in the cytosol. 3-hydroxyacyl-[acyl-carrier-protein] dehydratase (n-C18:0) (EC 4.2.1.59), no gene assigned.
- H+ + NADH + trans-octadec-2-enoyl-[acyl-carrier protein] -> NAD+ + Octadecanoyl-ACP (n-C18:0ACP) in the cytosol. enoyl-[acyl-carrier-protein] reductase (NADH) (n-C18:0) (EC 1.3.1.9), encoded by Y75_RS06795.

Subsystem: Fatty acid synthesis